One subsystem of E. coli iJR904 (bioasp/meneco-pp), a genome-scale metabolic model of an organism or community that the file does not name: 11 reactions.
The model file names no subsystems; reactions are grouped by the subsystem or pathway that their identifiers have in BiGG, VMH, KEGG or MetaCyc, so a group may be only a fragment of its pathway.

1. Glycerate kinase, EC 2.7.1.165, 2.7.1.31
   ATP C10H12N5O13P3 + (R)-Glycerate → ADP C10H12N5O10P2 + H+ + D-Glycerate 2-phosphate  (cytosol)

2. N-methyltryptophan oxidase, EC 1.5.3.2
   N-Methyltryptophan + H2O + O2 → trp-L + Hydrogen peroxide + Formaldehyde  (cytosol)

3. Phosphoglycerate dehydrogenase, EC 1.1.1.95
   3-Phospho-D-glycerate + Nicotinamide adenine dinucleotide → H+ + 3-Phosphohydroxypyruvate + Nicotinamide adenine dinucleotide - reduced  (cytosol)

4. Phosphoserine transaminase, EC 2.6.1.52
   3-Phosphohydroxypyruvate + glu-L → 2-Oxoglutarate + pser-L  (cytosol)

5. Phosphoserine phosphatase (L-serine), EC 3.1.3.3
   H2O + pser-L → ser-L + Phosphate  (cytosol)

6. L-serine dehydrogenase, EC 1.1.1.276
   Nicotinamide adenine dinucleotide phosphate + ser-L ⇌ H+ + Nicotinamide adenine dinucleotide phosphate - reduced + 2-Aminomalonate semialdehyde  (cytosol)

7. L-serine deaminase, EC 4.3.1.15, 4.3.1.17, 4.3.1.19
   ser-L → Pyruvate + Ammonium  (cytosol)

8. Phospho-L-serine phosphatase (periplasmic), EC 3.1.3.3
   H2O + pser-L → Phosphate + ser-L  (periplasm)

9. Sarcosine oxidase, EC 1.5.3.1
   H2O + O2 + Sarcosine C3H7NO2 → Hydrogen peroxide + Formaldehyde + Glycine  (cytosol)

10. D-serine deaminase, EC 4.3.1.18
   ser-D → Pyruvate + Ammonium  (cytosol)

11. L-threonine dehydrogenase, EC 1.1.1.103
   Nicotinamide adenine dinucleotide + thr-L → L-2-Amino-3-oxobutanoate + H+ + Nicotinamide adenine dinucleotide - reduced  (cytosol)

Subsystem: Glycine and Serine Metabolism